Generated by homology with MetaCyc database (JunGeng/Microbiota-D3): D-galactose degradation V (Leloir pathway)
Organism: Bacteroides xylanisolvens
4 reactions and 6 genes.

- beta-D-galactopyranose ⇌ alpha-D-galactopyranose in the system. mutarotase;galactose-1-epimerase;Aldose 1-epimerase;aldose-1-epimerase (EC 5.1.3.3), encoded by WP_004305220.1 or WP_004309169.1 or WP_008021915.1.
- alpha-D-galactopyranose + ATP ⇌ ADP + alpha-D-galactose 1-phosphate + H+ in the system. galactokinase (EC 2.7.1.6), encoded by galK [WP_004297463.1].
- UDP-alpha-D-glucose ⇌ UDP-alpha-D-galactose in the system. UDP-glucose 4-epimerase;UDP-galactose 4-epimerase;UDP-D-glucose/UDP-D-galactose 4-epimerase;UDP-glucose-4-epimerase (EC 5.1.3.2), encoded by WP_009039487.1.
- alpha-D-glucopyranose 1-phosphate ⇌ D-glucose-6-phosphate in the system. phosphoglucomutase;alpha-phosphoglucomutase (EC 5.4.2.2), encoded by INE92_RS10735 [WP_004300737.1].

Genes: galK, WP_004305220.1, WP_004309169.1, WP_008021915.1, WP_009039487.1, INE92_RS10735